Cysteine and methionine metabolism in Xenorhabdus bovienii (strain SS-2004)
Subsystem of Path2Models BMID000000141871, a genome-scale metabolic model of Xenorhabdus bovienii (strain SS-2004). It holds 37 reactions and 41 genes.
The model assigns no subsystems; reactions are grouped by the KEGG pathway of their KEGG reaction, so a group may be only a fragment of its pathway. Arrows are two-way because the pipeline did not curate directions.

- H2O + L-cystathionine dizwitterion <=> homocysteine zwitterion + L-serine in the intracellular. L-serine hydro-lyase (adding homocysteine; L-cystathionine-forming) (EC 4.2.1.22), encoded by XBJ1_3501. KEGG R01290.
- H2O + L-cystathionine dizwitterion <=> homocysteine zwitterion + NH4(+) + pyruvate in the intracellular. L-cystathionine L-homocysteine-lyase (deaminating; pyruvate-forming) (EC 4.4.1.8), encoded by XBJ1_1716 or MetaCyc_GHLH_1701_MONOMER. KEGG R01286.
- homocysteine zwitterion + 5-methyltetrahydropteroyltri-L-glutamate(4-) <=> tetrahydropteroyltri-L-glutamate(4-) + L-methionine zwitterion in the intracellular. 5-Methyltetrahydropteroyltri-L-glutamate:L-homocysteine S-methyltransferase (EC 2.1.1.14), encoded by XBJ1_0499 or MetaCyc_GHLH_495_MONOMER. KEGG R04405.
- 4-methylthio-2-oxobutanoate + L-glutamate <=> 2-oxoglutarate + L-methionine zwitterion in the intracellular. R07396 (EC 2.6.1.2, 2.6.1.42, 2.6.1.5, 2.6.1.57, 2.6.1.6, 2.6.1.73), encoded by XBJ1_3911. KEGG R07396.
- 2-oxoglutarate + L-cysteate(1-) <=> 3-sulfonatopyruvate(2-) + L-glutamate in the intracellular. L-cysteate:2-oxoglutarate aminotransferase (EC 2.6.1.1), encoded by XBJ1_0796 or MetaCyc_GHLH_796_MONOMER or MetaCyc_GHLH_4115_MONOMER. KEGG R02433.
- 2-oxoglutarate + 3-sulfino-L-alanine <=> 3-sulfinyl-pyruvate + L-glutamate in the intracellular. 3-sulfino-L-alanine:2-oxoglutarate aminotransferase (EC 2.6.1.-, 2.6.1.1), encoded by XBJ1_0796. KEGG R02619.
- 2-oxoglutarate + L-cysteine zwitterion <=> 3-mercaptopyruvate + L-glutamate in the intracellular. L-Cysteine:2-oxoglutarate aminotransferase (EC 2.6.1.1, 2.6.1.3), encoded by XBJ1_0796. KEGG R00895.
- pyruvate + trioxidosulfanidosulfate(1-) <=> 3-mercaptopyruvate + HSO(3)(-) in the intracellular. 3-Mercaptopyruvate:cyanide sulfurtransferase (EC 2.8.1.2), encoded by XBJ1_0966. KEGG R03105.
- 2-oxoglutarate + L-cysteine zwitterion <=> 3-mercaptopyruvate + glutamate(1-) in the intracellular. L-cysteine:2-oxoglutarate aminotransferase (EC 2.6.1.1), encoded by XBJ1_0796. KEGG R00896.
- H(+) + thioredoxin + trioxidosulfanidosulfate(1-) + O-acetyl-L-homoserine zwitterion <=> homocysteine zwitterion + thioredoxin disulfide + acetate + HSO(3)(-) in the intracellular. O-acetyl-L-homoserine acetate-lyase (L-homocysteine forming) (EC 2.5.1.49), encoded by XBJ1_4277 or XBJ1_0485. KEGG R02026.
- acetate + L-cysteine zwitterion <=> O-acetyl-L-serine zwitterion + hydrogen sulfide in the intracellular. O3-acetyl-L-serine:hydrogen-sulfide 2-amino-2-carboxyethyltransferase (EC 2.5.1.47, 2.5.1.49, 2.5.1.65, 4.2.99.8), encoded by XBJ1_1629 or XBJ1_3122 or XBJ1_3128 or MetaCyc_GHLH_1614_MONOMER or MetaCyc_GHLH_3110_MONOMER or MetaCyc_GHLH_3116_MONOMER or MetaCyc_GHLH_3497_MONOMER. KEGG R00897.
- CoA + O-acetyl-L-serine zwitterion <=> acetyl-CoA(4-) + L-serine in the intracellular. acetyl-CoA:L-serine O-acetyltransferase (EC 2.3.1.30), encoded by XBJ1_4330 or MetaCyc_GHLH_4329_MONOMER. KEGG R00586.
- CoA + O-acetyl-L-homoserine zwitterion <=> acetyl-CoA(4-) + L-homoserine zwitterion in the intracellular. Acetyl-CoA:L-homoserine O-acetyltransferase (EC 2.3.1.31), no gene assigned. KEGG R01776.
- H(+) + NADH(2-) + L-aspartate 4-semialdehyde <=> L-homoserine zwitterion + NAD(+) in the intracellular. L-Homoserine:NAD+ oxidoreductase (EC 1.1.1.3), encoded by XBJ1_3515 or XBJ1_4276. KEGG R01773.
- H(+) + L-aspartate 4-semialdehyde + NADPH <=> L-homoserine zwitterion + NADP(+) in the intracellular. L-homoserine:NADP+ oxidoreductase (EC 1.1.1.3), encoded by XBJ1_3515 or XBJ1_4276 or MetaCyc_GHLH_3511_MONOMER or MetaCyc_GHLH_4279_MONOMER. KEGG R01775.
- CoA + O-succinyl-L-homoserinate(1-) <=> L-homoserine zwitterion + succinyl-CoA(5-) in the intracellular. Succinyl-CoA:L-homoserine O-succinyltransferase (EC 2.3.1.46), encoded by XBJ1_4010. KEGG R01777.
- H(+) + 4-phosphonato-L-aspartic acid(2-) + NADPH <=> L-aspartate 4-semialdehyde + NADP(+) + phosphate in the intracellular. L-Aspartate-4-semialdehyde:NADP+ oxidoreductase (phosphorylating) (EC 1.2.1.11), encoded by XBJ1_0008 or MetaCyc_GHLH_8_MONOMER. KEGG R02291.
- 2-aminoacrylic acid + H2O <=> L-serine in the intracellular. L-Serine hydro-lyase (EC 4.3.1.17), encoded by XBJ1_2564. KEGG R00590.
- H(+) + S-sulfo-L-cysteine + acetate <=> trioxidosulfanidosulfate(1-) + O-acetyl-L-serine zwitterion in the intracellular. O3-Acetyl-L-serine acetate-lyase (adding hydrogen sulfide) (EC 2.5.1.47, 2.5.1.48), encoded by XBJ1_3128 or MetaCyc_GHLH_1614_MONOMER or MetaCyc_GHLH_3110_MONOMER or MetaCyc_GHLH_3116_MONOMER or MetaCyc_GHLH_3497_MONOMER. KEGG R03132.
- O-succinyl-L-homoserinate(1-) + hydrogen sulfide <=> homocysteine zwitterion + succinate(2-) in the intracellular. O4-succinyl-L-homoserine:hydrogen sulfide S-(3-amino-3-carboxypropyl)transferase (EC 2.5.1.-, 2.5.1.48, 4.2.99.9), encoded by XBJ1_4277. KEGG R01288.
- homocysteine zwitterion + (S)-4,5-dihydroxypentane-2,3-dione <=> S-(5-deoxy-D-ribos-5-yl)-L-homocysteine zwitterion in the intracellular. S-(5-deoxy-D-ribos-5-yl)-L-homocysteine homocysteine-lyase [(4S)-4,5-dihydroxypentan-2,3-dione-forming] (EC 4.4.1.21), encoded by XBJ1_3281 or MetaCyc_GHLH_3275_MONOMER. KEGG R01291.
- adenine + S-(5-deoxy-D-ribos-5-yl)-L-homocysteine zwitterion <=> S-adenosyl-L-homocysteine + H2O in the intracellular. S-Adenosyl-L-homocysteine homocysteinylribohydrolase (EC 3.2.2.9), encoded by XBJ1_3658 or MetaCyc_GHLH_3656_MONOMER. KEGG R00194.
- H(+) + S-adenosyl-L-homocysteine + L-methionine zwitterion <=> homocysteine zwitterion + S-adenosyl-L-methionine in the intracellular. S-Adenosyl-L-methionine:L-homocysteine S-methyltransferase (EC 2.1.1.-, 2.1.1.10), encoded by XBJ1_0499. KEGG R00650.
- H2O + ATP + L-methionine zwitterion <=> diphosphate(3-) + S-adenosyl-L-methionine + phosphate in the intracellular. ATP:L-methionine S-adenosyltransferase (EC 2.5.1.6), encoded by XBJ1_3643 or MetaCyc_GHLH_3641_MONOMER. KEGG R00177.
- O-acetyl-L-homoserine zwitterion + hydrogen sulfide <=> homocysteine zwitterion + acetate in the intracellular. O-acetyl-L-homoserine:hydrogen sulfide S-(3-amino-3-carboxypropyl)transferase (EC 2.5.1.49, 4.2.99.10, 4.2.99.8), encoded by XBJ1_0485 or XBJ1_4277 or MetaCyc_GHLH_481_MONOMER. KEGG R01287.
- H(+) + acetate + L-cystathionine dizwitterion <=> L-cysteine zwitterion + O-acetyl-L-homoserine zwitterion in the intracellular. O-Acetyl-L-homoserine succinate-lyase (adding cysteine) (EC 2.5.1.48, 2.5.1.49, 4.2.99.9), encoded by XBJ1_4277. KEGG R03217.
- H2O + L-cysteine zwitterion <=> H(+) + NH4(+) + pyruvate + hydrogen sulfide in the intracellular. L-Cysteine hydrogen-sulfide-lyase (deaminating; pyruvate-forming) (EC 4.1.99.1, 4.4.1.1, 4.4.1.8), encoded by XBJ1_1716. KEGG R00782.
- H2O + L-cystine zwitterion <=> NH4(+) + pyruvate + 3-disulfanyl-L-alanine zwitterion in the intracellular. L-Cystine L-Cysteine-lyase (deaminating) (EC 4.4.1.1, 4.4.1.8), encoded by XBJ1_1716. KEGG R02408.
- H(+) + H2O + O-succinyl-L-homoserinate(1-) <=> 2 H(+) + NH4(+) + 2-oxobutanoate + succinate(2-) in the intracellular. O-Succinyl-L-homoserine succinate-lyase (deaminating; 2-oxobutanoate-forming) (EC 2.5.1.48, 4.2.99.9), encoded by XBJ1_4277 or MetaCyc_GHLH_3496_MONOMER or MetaCyc_GHLH_4280_MONOMER. KEGG R00999.
- H2O + dioxygen + L-methionine zwitterion <=> NH4(+) + hydrogen peroxide + 4-methylthio-2-oxobutanoate in the intracellular. L-Methionine:oxygen oxidoreductase (deaminating) (EC 1.4.3.2), encoded by XBJ1_3911. KEGG R00648.
- H(+) + succinate(2-) + L-cystathionine dizwitterion <=> L-cysteine zwitterion + O-succinyl-L-homoserinate(1-) in the intracellular. O-Succinyl-L-homoserine succinate-lyase (adding cysteine) (EC 2.5.1.48, 4.2.99.9), encoded by XBJ1_4277 or MetaCyc_GHLH_3496_MONOMER or MetaCyc_GHLH_4280_MONOMER. KEGG R03260.
- L-methionine zwitterion + (6S)-5,6,7,8-tetrahydrofolate <=> homocysteine zwitterion + 5-methyltetrahydrofolate(2-) in the intracellular. 5-Methyltetrahydrofolate:L-homocysteine S-methyltransferase (EC 2.1.1.13, 2.1.1.14), encoded by XBJ1_0499. KEGG R00946.
- homocysteine zwitterion + betaine <=> N,N-dimethylglycine zwitterion + L-methionine zwitterion in the intracellular. Trimethylaminoacetate:L-homosysteine S-methyltransferase (EC 2.1.1.5), encoded by XBJ1_0499. KEGG R02821.
- H2O + N-formyl-L-methioninate <=> formate + L-methionine zwitterion in the intracellular. N-Formyl-L-methionine amidohydrolase (EC 3.5.1.31), encoded by MetaCyc_GHLH_4209_MONOMER. KEGG R00653.
- ATP + L-aspartate(1-) <=> 4-phosphonato-L-aspartic acid(2-) + ADP in the intracellular. ATP:L-aspartate 4-phosphotransferase (EC 2.7.2.4), encoded by XBJ1_3515 or XBJ1_4003 or XBJ1_4276 or MetaCyc_GHLH_3997_MONOMER. KEGG R00480.
- adenine + 5-S-methyl-5-thio-alpha-D-ribofuranose <=> 5'-S-methyl-5'-thioadenosine + H2O in the intracellular. Methylthioadenosine methylthioribohydrolase (EC 3.2.2.16, 3.2.2.9), encoded by XBJ1_3658 or MetaCyc_GHLH_3656_MONOMER. KEGG R01401.
- S-methyl-5-thio-alpha-D-ribose 1-phosphate(2-) <=> S-methyl-5-thio-D-ribulose 1-phosphate(2-) in the intracellular. 5-Methylthio-5-deoxy-D-ribose-1-phosphate ketol-isomerase (EC 5.3.1.23), no gene assigned. KEGG R04420.

Genes: XBJ1_3501, XBJ1_3515, XBJ1_4003, XBJ1_4276, MetaCyc_GHLH_3997_MONOMER, XBJ1_0008, MetaCyc_GHLH_8_MONOMER, MetaCyc_GHLH_3511_MONOMER, MetaCyc_GHLH_4279_MONOMER, XBJ1_3911, XBJ1_3658, MetaCyc_GHLH_3656_MONOMER, XBJ1_1716, MetaCyc_GHLH_1701_MONOMER, XBJ1_0499, MetaCyc_GHLH_495_MONOMER, XBJ1_3643, MetaCyc_GHLH_3641_MONOMER, XBJ1_3281, MetaCyc_GHLH_3275_MONOMER, XBJ1_4277, XBJ1_1629, XBJ1_3122, XBJ1_3128, MetaCyc_GHLH_1614_MONOMER, MetaCyc_GHLH_3110_MONOMER, MetaCyc_GHLH_3116_MONOMER, MetaCyc_GHLH_3497_MONOMER, XBJ1_4330, MetaCyc_GHLH_4329_MONOMER, XBJ1_2564, XBJ1_0796, MetaCyc_GHLH_796_MONOMER, MetaCyc_GHLH_4115_MONOMER, XBJ1_0966, XBJ1_4010, MetaCyc_GHLH_3496_MONOMER, MetaCyc_GHLH_4280_MONOMER, XBJ1_0485, MetaCyc_GHLH_481_MONOMER, MetaCyc_GHLH_4209_MONOMER